Pathway: Biosynthesis of cofactors - Mycobacterium cookii (part 1 of 2)
KEGG pathway mcoo01240
Organism: Mycobacterium cookii (Prokaryotes > Bacteria > Actinomycetota > Mycobacterium)
Derived from the reference map by orthology, which does not show that the pathway is active here.
Class: Pathway map

## Cobalamin biosynthesis, cobyrinate a,c-diamide => cobalamin (module M00122, complete in this genome)
1) Cob(II)yrinate a,c diamide => Adenosyl cobyrinate a,c diamide. 2 ATP + 2 Cob(II)yrinate a,c diamide + [Reduced NADPH---hemoprotein reductase] <=> 2 Triphosphate + 2 Adenosyl cobyrinate a,c diamide + [Oxidized NADPH---hemoprotein reductase] (R12184, EC 2.5.1.17). Catalysed by cob(I)alamin adenosyltransferase: MCOO_17270.
2) Adenosyl cobyrinate a,c diamide => Adenosyl cobyrinate hexaamide. Adenosyl cobyrinate a,c diamide + 4 L-Glutamine + 4 ATP + 4 H2O <=> Adenosyl cobyrinate hexaamide + 4 L-Glutamate + 4 Orthophosphate + 4 ADP (R05225, EC 6.3.5.10). Catalysed by adenosylcobyric acid synthase: cobQ (MCOO_00750).
3) Adenosyl cobyrinate hexaamide => Adenosyl cobinamide. ATP + Adenosyl cobyrinate hexaamide + (R)-1-Aminopropan-2-ol <=> ADP + Orthophosphate + Adenosyl cobinamide (R07302, EC 6.3.1.10). Catalysed by adenosylcobinamide-phosphate synthase: cobD (MCOO_12640).
4) Adenosyl cobinamide => Adenosyl cobinamide phosphate. Adenosyl cobinamide + ATP <=> Adenosyl cobinamide phosphate + ADP (R05221, EC 2.7.1.156). Catalysed by adenosylcobinamide kinase / adenosylcobinamide-phosphate guanylyltransferase: cobU (MCOO_12140). Alternatively: Adenosyl cobinamide + GTP <=> Adenosyl cobinamide phosphate + GDP (R06558, EC 2.7.1.156). Catalysed by adenosylcobinamide kinase / adenosylcobinamide-phosphate guanylyltransferase: cobU.
- Alternative to steps 3-4: Adenosyl cobyrinate hexaamide => Adenosyl cobinamide phosphate. Adenosyl cobyrinate hexaamide + D-1-Aminopropan-2-ol O-phosphate + ATP <=> Adenosyl cobinamide phosphate + ADP + Orthophosphate (R06529, EC 6.3.1.10). Catalysed by adenosylcobinamide-phosphate synthase: cobD.
5) Adenosyl cobinamide phosphate => Adenosine-GDP-cobinamide. Adenosyl cobinamide phosphate + GTP <=> Adenosine-GDP-cobinamide + Diphosphate (R05222, EC 2.7.7.62). Catalysed by adenosylcobinamide kinase / adenosylcobinamide-phosphate guanylyltransferase: cobU.
6) New starting compound: Dimethylbenzimidazole => N1-(5-Phospho-alpha-D-ribosyl)-5,6-dimethylbenzimidazole. Nicotinate D-ribonucleotide + Dimethylbenzimidazole <=> Nicotinate + N1-(5-Phospho-alpha-D-ribosyl)-5,6-dimethylbenzimidazole + H+ (R04148, EC 2.4.2.21). Catalysed by nicotinate-nucleotide--dimethylbenzimidazole phosphoribosyltransferase: cobT (MCOO_12150).
7) N1-(5-Phospho-alpha-D-ribosyl)-5,6-dimethylbenzimidazole => alpha-Ribazole. N1-(5-Phospho-alpha-D-ribosyl)-5,6-dimethylbenzimidazole + H2O <=> alpha-Ribazole + Orthophosphate (R04594, EC 3.1.3.73). Catalysed by ribonuclease H / adenosylcobalamin/alpha-ribazole phosphatase: MCOO_12570.
8) Adenosine-GDP-cobinamide + alpha-Ribazole => Cobamide coenzyme. Cobamide coenzyme + GMP <=> Adenosine-GDP-cobinamide + alpha-Ribazole (R05223, EC 2.7.8.26). Catalysed by adenosylcobinamide-GDP ribazoletransferase: cobS (MCOO_12160).

## Heme biosynthesis, bacteria, glutamyl-tRNA => coproporphyrin III => heme (module M00926, complete in this genome)
1) L-Glutamyl-tRNA(Glu) => (S)-4-Amino-5-oxopentanoate. L-Glutamyl-tRNA(Glu) + NADPH + H+ <=> (S)-4-Amino-5-oxopentanoate + tRNA(Glu) + NADP+ (R04109, EC 1.2.1.70). Catalysed by glutamyl-tRNA reductase: hemA (MCOO_39570).
2) (S)-4-Amino-5-oxopentanoate => 5-Aminolevulinate. 5-Aminolevulinate <=> (S)-4-Amino-5-oxopentanoate (R02272, EC 5.4.3.8). Catalysed by glutamate-1-semialdehyde 2,1-aminomutase: hemL (MCOO_39760).
3) 5-Aminolevulinate => Porphobilinogen. 2 5-Aminolevulinate <=> Porphobilinogen + 2 H2O (R00036, EC 4.2.1.24). Catalysed by porphobilinogen synthase: hemB (MCOO_39600).
4) Porphobilinogen => Hydroxymethylbilane. 4 Porphobilinogen + H2O <=> Hydroxymethylbilane + 4 Ammonia (R00084, EC 2.5.1.61). Catalysed by hydroxymethylbilane synthase: hemC (MCOO_39580).
5) Hydroxymethylbilane => Uroporphyrinogen III. Hydroxymethylbilane <=> Uroporphyrinogen III + H2O (R03165, EC 4.2.1.75). Catalysed by uroporphyrinogen-III synthase: MCOO_36170; uroporphyrinogen III methyltransferase / synthase: hemD (MCOO_39590).
6) Uroporphyrinogen III => Coproporphyrinogen III. Uroporphyrinogen III <=> Coproporphyrinogen III + 4 CO2 (R03197, EC 4.1.1.37). Catalysed by uroporphyrinogen decarboxylase: hemE (MCOO_02740).
7) Coproporphyrinogen III => Coproporphyrin III. Coproporphyrinogen III + 3 Oxygen <=> Coproporphyrin III + 3 Hydrogen peroxide (R04178, EC 1.3.3.15). Catalysed by protoporphyrinogen/coproporphyrinogen III oxidase: hemY (MCOO_02750).
8) Coproporphyrin III => Fe-coproporphyrin III. Fe-coproporphyrin III + 2 H+ <=> Coproporphyrin III + Fe2+ (R11329, EC 4.99.1.9). Catalysed by protoporphyrin/coproporphyrin ferrochelatase: hemH (MCOO_05350).
9) Fe-coproporphyrin III => Heme. Fe-coproporphyrin III + 2 Hydrogen peroxide <=> Heme + 2 CO2 + 4 H2O (R11522, EC 1.3.98.5). Catalysed by hydrogen peroxide-dependent heme synthase: MCOO_02760.

## Siroheme biosynthesis, glutamyl-tRNA => siroheme (module M00846, complete in this genome)
1) L-Glutamyl-tRNA(Glu) => (S)-4-Amino-5-oxopentanoate. Reaction R04109 (hemA), as in step 1 of module M00926.
2) (S)-4-Amino-5-oxopentanoate => 5-Aminolevulinate. Reaction R02272 (hemL), as in step 2 of module M00926.
3) 5-Aminolevulinate => Porphobilinogen. Reaction R00036 (hemB), as in step 3 of module M00926.
4) Porphobilinogen => Hydroxymethylbilane. Reaction R00084 (hemC), as in step 4 of module M00926.
5) Hydroxymethylbilane => Uroporphyrinogen III. Reaction R03165 (MCOO_36170, hemD), as in step 5 of module M00926.
6) Uroporphyrinogen III => Precorrin 2. 2 S-Adenosyl-L-methionine + Uroporphyrinogen III <=> 2 S-Adenosyl-L-homocysteine + Precorrin 2 (R03194, EC 2.1.1.107). Catalysed by uroporphyrin-III C-methyltransferase / precorrin-2 dehydrogenase / sirohydrochlorin ferrochelatase: cysG (MCOO_01080); uroporphyrinogen III methyltransferase / synthase: hemD.
7) Precorrin 2 => Sirohydrochlorin. Precorrin 2 + NAD+ <=> Sirohydrochlorin + NADH + H+ (R03947, EC 1.3.1.76). Catalysed by uroporphyrin-III C-methyltransferase / precorrin-2 dehydrogenase / sirohydrochlorin ferrochelatase: cysG.
8) Sirohydrochlorin => Siroheme. Siroheme + 2 H+ <=> Fe2+ + Sirohydrochlorin (R02864, EC 4.99.1.4). Catalysed by uroporphyrin-III C-methyltransferase / precorrin-2 dehydrogenase / sirohydrochlorin ferrochelatase: cysG.

## Pyrimidine ribonucleotide biosynthesis, UMP => UDP/UTP,CDP/CTP (module M00052, complete in this genome)
1) UMP <=> UDP. ATP + UMP <=> ADP + UDP (R00158, EC 2.7.4.22). Catalysed by uridylate kinase: pyrH (MCOO_00620).
2) UDP <=> UTP. ATP + UDP <=> ADP + UTP (R00156, EC 2.7.4.6). Catalysed by nucleoside-diphosphate kinase: ndkA (MCOO_15130).
3) UTP => CTP. ATP + UTP + Ammonia <=> ADP + Orthophosphate + CTP (R00571, EC 6.3.4.2). Catalysed by CTP synthase: pyrG (MCOO_07070). Alternatively: ATP + UTP + L-Glutamine + H2O <=> ADP + Orthophosphate + CTP + L-Glutamate (R00573, EC 6.3.4.2). Catalysed by CTP synthase: pyrG.
4) CTP <=> CDP. ATP + CDP <=> ADP + CTP (R00570, EC 2.7.4.6). Catalysed by nucleoside-diphosphate kinase: ndkA.

## NAD biosynthesis, aspartate => quinolinate => NAD (module M00115, complete in this genome)
1) L-Aspartate => Iminoaspartate. L-Aspartate + Oxygen <=> Iminoaspartate + Hydrogen peroxide (R00481, EC 1.4.3.16). Catalysed by L-aspartate oxidase: nadB (MCOO_06020).
2) Iminoaspartate => Quinolinate. Quinolinate + 2 H2O + Orthophosphate <=> Iminoaspartate + Glycerone phosphate (R04292, EC 2.5.1.72). Catalysed by quinolinate synthase: nadA (MCOO_06010).
3) Quinolinate => Nicotinate D-ribonucleotide. Nicotinate D-ribonucleotide + Diphosphate + CO2 <=> Quinolinate + 5-Phospho-alpha-D-ribose 1-diphosphate (R03348, EC 2.4.2.19). Catalysed by nicotinate-nucleotide pyrophosphorylase (carboxylating): nadC (MCOO_06030).
4) Nicotinate D-ribonucleotide => Deamino-NAD+. ATP + Nicotinate D-ribonucleotide <=> Diphosphate + Deamino-NAD+ (R03005, EC 2.7.7.18). Catalysed by nicotinate-nucleotide adenylyltransferase: nadD (MCOO_14860).
5) Deamino-NAD+ => NAD+. ATP + Deamino-NAD+ + L-Glutamine + H2O <=> AMP + Diphosphate + NAD+ + L-Glutamate (R00257, EC 6.3.5.1). Catalysed by NAD+ synthase (glutamine-hydrolysing): nadE (MCOO_15030).

## Pantothenate biosynthesis, valine/L-aspartate => pantothenate (module M00119, complete in this genome)
1) L-Valine <=> 3-Methyl-2-oxobutanoic acid. L-Valine + 2-Oxoglutarate <=> 3-Methyl-2-oxobutanoic acid + L-Glutamate (R01214, EC 2.6.1.42). Catalysed by branched-chain amino acid aminotransferase: ilvE (MCOO_12240).
2) 3-Methyl-2-oxobutanoic acid => 2-Dehydropantoate. 5,10-Methylenetetrahydrofolate + 3-Methyl-2-oxobutanoic acid + H2O <=> Tetrahydrofolate + 2-Dehydropantoate (R01226, EC 2.1.2.11). Catalysed by 3-methyl-2-oxobutanoate hydroxymethyltransferase: panB (MCOO_12520).
3) 2-Dehydropantoate => (R)-Pantoate. (R)-Pantoate + NADP+ <=> 2-Dehydropantoate + NADPH + H+ (R02472, EC 1.1.1.169). Catalysed by 2-dehydropantoate 2-reductase: MCOO_03760, MCOO_33230.
4) New starting compound: L-Aspartate => beta-Alanine. L-Aspartate <=> beta-Alanine + CO2 (R00489, EC 4.1.1.11). Catalysed by aspartate 1-decarboxylase: panD (MCOO_27700).
5) (R)-Pantoate + beta-Alanine => Pantothenate. ATP + (R)-Pantoate + beta-Alanine <=> AMP + Diphosphate + Pantothenate (R02473, EC 6.3.2.1). Catalysed by pantoate--beta-alanine ligase: panC (MCOO_27710).

## Coenzyme A biosynthesis, pantothenate => CoA (module M00120, complete in this genome)
1) Pantothenate => D-4'-Phosphopantothenate. ATP + Pantothenate <=> ADP + D-4'-Phosphopantothenate (R03018, EC 2.7.1.33). Catalysed by type I pantothenate kinase: coaA (MCOO_20520); type III pantothenate kinase: coaX (MCOO_27690).
2) D-4'-Phosphopantothenate => (R)-4'-Phosphopantothenoyl-L-cysteine. CTP + D-4'-Phosphopantothenate + L-Cysteine <=> CMP + Diphosphate + (R)-4'-Phosphopantothenoyl-L-cysteine (R04231, EC 6.3.2.5). Catalysed by phosphopantothenoylcysteine decarboxylase / phosphopantothenate---cysteine ligase: coaBC (MCOO_04390).
3) (R)-4'-Phosphopantothenoyl-L-cysteine => Pantetheine 4'-phosphate. (R)-4'-Phosphopantothenoyl-L-cysteine <=> Pantetheine 4'-phosphate + CO2 (R03269, EC 4.1.1.36). Catalysed by phosphopantothenoylcysteine decarboxylase / phosphopantothenate---cysteine ligase: coaBC.
4) Pantetheine 4'-phosphate => Dephospho-CoA. ATP + Pantetheine 4'-phosphate <=> Diphosphate + Dephospho-CoA (R03035, EC 2.7.7.3). Catalysed by pantetheine-phosphate adenylyltransferase: coaD (MCOO_49680).
5) Dephospho-CoA => CoA. ATP + Dephospho-CoA <=> ADP + CoA (R00130, EC 2.7.1.24). Catalysed by dephospho-CoA kinase: coaE (MCOO_06410).

## Biotin biosynthesis, pimeloyl-ACP/CoA => biotin (module M00123, complete in this genome)
1) Pimeloyl-[acyl-carrier protein] => 8-Amino-7-oxononanoate. Pimeloyl-[acyl-carrier protein] + L-Alanine <=> 8-Amino-7-oxononanoate + Acyl-carrier protein + CO2 (R10124, EC 2.3.1.47). Catalysed by 8-amino-7-oxononanoate synthase: bioF1 (MCOO_05860), MCOO_42690.
2) New starting compound: Pimeloyl-CoA => 8-Amino-7-oxononanoate. Pimeloyl-CoA + L-Alanine <=> 8-Amino-7-oxononanoate + CoA + CO2 (R03210, EC 2.3.1.47). Catalysed by 8-amino-7-oxononanoate synthase: bioF1, MCOO_42690.
3) 8-Amino-7-oxononanoate => 7,8-Diaminononanoate. S-Adenosyl-L-methionine + 8-Amino-7-oxononanoate <=> S-Adenosyl-4-methylthio-2-oxobutanoate + 7,8-Diaminononanoate (R03231, EC 2.6.1.62). Catalysed by adenosylmethionine---8-amino-7-oxononanoate aminotransferase: bioA (MCOO_05850).
4) 7,8-Diaminononanoate => Dethiobiotin. ATP + 7,8-Diaminononanoate + CO2 <=> ADP + Orthophosphate + Dethiobiotin (R03182, EC 6.3.3.3). Catalysed by dethiobiotin synthetase: bioD (MCOO_05870).
5) Dethiobiotin => Biotin. Dethiobiotin + Sulfur donor + 2 S-Adenosyl-L-methionine + 2 e- + 2 H+ <=> Biotin + 2 L-Methionine + 2 5'-Deoxyadenosine (R01078, EC 2.8.1.6). Catalysed by biotin synthase: bioB (MCOO_05960).

## Adenine ribonucleotide biosynthesis, IMP => ADP,ATP (module M00049, complete in this genome)
1) IMP => N6-(1,2-Dicarboxyethyl)-AMP. GTP + IMP + L-Aspartate <=> GDP + Orthophosphate + N6-(1,2-Dicarboxyethyl)-AMP (R01135, EC 6.3.4.4). Catalysed by adenylosuccinate synthase: purA (MCOO_37560).
2) N6-(1,2-Dicarboxyethyl)-AMP => AMP. N6-(1,2-Dicarboxyethyl)-AMP <=> Fumarate + AMP (R01083, EC 4.3.2.2). Catalysed by adenylosuccinate lyase: purB (MCOO_25560).
3) AMP => ADP. ATP + AMP <=> 2 ADP (R00127, EC 2.7.4.3). Catalysed by adenylate kinase: adk (MCOO_42280).
4) ADP => ATP. ATP + NDP <=> ADP + Nucleoside triphosphate (R00331, EC 2.7.4.6). Catalysed by nucleoside-diphosphate kinase: ndkA.

## Lipoic acid biosynthesis, plants and bacteria, octanoyl-ACP => dihydrolipoyl-E2/H (module M00881, complete in this genome)
1) Octanoyl-[acp] => [Lipoyl-carrier protein E2]-N6-octanoyl-L-lysine. Octanoyl-[acp] + Lipoyl-carrier protein E2 <=> [Lipoyl-carrier protein E2]-N6-octanoyl-L-lysine + Acyl-carrier protein (R12427, EC 2.3.1.181). Catalysed by lipoyl(octanoyl) transferase: lipB (MCOO_12320).
2) [Lipoyl-carrier protein E2]-N6-octanoyl-L-lysine => Enzyme N6-(dihydrolipoyl)lysine. [Lipoyl-carrier protein E2]-N6-octanoyl-L-lysine + [Fe-S] cluster scaffold protein carrying a [4Fe-4S]2+ cluster + 2 S-Adenosyl-L-methionine + 2 Reduced [2Fe-2S] ferredoxin + 8 H+ <=> Enzyme N6-(dihydrolipoyl)lysine + [Fe-S] cluster scaffold protein + 2 Hydrogen sulfide + 4 Fe2+ + 2 L-Methionine + 2 5'-Deoxyadenosine + 2 Oxidized [2Fe-2S] ferredoxin (R12423, EC 2.8.1.8). Catalysed by lipoyl synthase: lipA (MCOO_12330).
3) From the substrate of step 1: Octanoyl-[acp] => [Glycine cleavage system H]-N6-octanoyl-L-lysine. Octanoyl-[acp] + Glycine cleavage system H <=> [Glycine cleavage system H]-N6-octanoyl-L-lysine + Acyl-carrier protein (R12428, EC 2.3.1.181). Catalysed by lipoyl(octanoyl) transferase: lipB.
4) [Glycine cleavage system H]-N6-octanoyl-L-lysine => Dihydrolipoylprotein. [Glycine cleavage system H]-N6-octanoyl-L-lysine + [Fe-S] cluster scaffold protein carrying a [4Fe-4S]2+ cluster + 2 S-Adenosyl-L-methionine + 2 Reduced [2Fe-2S] ferredoxin + 8 H+ <=> Dihydrolipoylprotein + [Fe-S] cluster scaffold protein + 2 Hydrogen sulfide + 4 Fe2+ + 2 L-Methionine + 2 5'-Deoxyadenosine + 2 Oxidized [2Fe-2S] ferredoxin (R12424, EC 2.8.1.8). Catalysed by lipoyl synthase: lipA.

## Heme biosynthesis, plants and bacteria, glutamate => heme (module M00121, partly present)
1) L-Glutamate => L-Glutamyl-tRNA(Glu). tRNA(Glu) + L-Glutamate + ATP <=> L-Glutamyl-tRNA(Glu) + Diphosphate + AMP (R05578, EC 6.1.1.17). Catalysed by glutamyl-tRNA synthetase: gltX (MCOO_48050).
2) L-Glutamyl-tRNA(Glu) => (S)-4-Amino-5-oxopentanoate. Reaction R04109 (hemA), as in step 1 of module M00926.
3) (S)-4-Amino-5-oxopentanoate => 5-Aminolevulinate. Reaction R02272 (hemL), as in step 2 of module M00926.
4) 5-Aminolevulinate => Porphobilinogen. Reaction R00036 (hemB), as in step 3 of module M00926.
5) Porphobilinogen => Hydroxymethylbilane. Reaction R00084 (hemC), as in step 4 of module M00926.
6) Hydroxymethylbilane => Uroporphyrinogen III. Reaction R03165 (MCOO_36170, hemD), as in step 5 of module M00926.
7) Uroporphyrinogen III => Coproporphyrinogen III. Reaction R03197 (hemE), as in step 6 of module M00926.
8) Coproporphyrinogen III => Protoporphyrinogen IX. Reaction R03220 or R06895. No gene is listed for this step.
9) Protoporphyrinogen IX => Protoporphyrin. Protoporphyrinogen IX + 3 Oxygen <=> Protoporphyrin + 3 Hydrogen peroxide (R03222, EC 1.3.3.4). Catalysed by protoporphyrinogen/coproporphyrinogen III oxidase: hemY.
10) Protoporphyrin => Heme. Protoporphyrin + Fe2+ <=> Heme + 2 H+ (R00310, EC 4.98.1.1). Catalysed by protoporphyrin/coproporphyrin ferrochelatase: hemH.

## Riboflavin biosynthesis, plants and bacteria, GTP => riboflavin/FMN/FAD (module M00125, partly present)
1) GTP => 2,5-Diamino-6-(5-phospho-D-ribosylamino)pyrimidin-4(3H)-one. GTP + 4 H2O <=> Formate + 2,5-Diamino-6-(5-phospho-D-ribosylamino)pyrimidin-4(3H)-one + 2 Orthophosphate (R00425, EC 3.5.4.25). Catalysed by 3,4-dihydroxy 2-butanone 4-phosphate synthase / GTP cyclohydrolase II: ribBA (MCOO_04700).
2) 2,5-Diamino-6-(5-phospho-D-ribosylamino)pyrimidin-4(3H)-one => 5-Amino-6-(5'-phosphoribosylamino)uracil. 2,5-Diamino-6-(5-phospho-D-ribosylamino)pyrimidin-4(3H)-one + H2O <=> 5-Amino-6-(5'-phosphoribosylamino)uracil + Ammonia (R03459, EC 3.5.4.26). Catalysed by diaminohydroxyphosphoribosylaminopyrimidine deaminase / 5-amino-6-(5-phosphoribosylamino)uracil reductase: ribD_2 (MCOO_04580).
3) 5-Amino-6-(5'-phosphoribosylamino)uracil => 5-Amino-6-(5'-phospho-D-ribitylamino)uracil. 5-Amino-6-(5'-phospho-D-ribitylamino)uracil + NADP+ <=> 5-Amino-6-(5'-phosphoribosylamino)uracil + NADPH + H+ (R03458, EC 1.1.1.193). Catalysed by diaminohydroxyphosphoribosylaminopyrimidine deaminase / 5-amino-6-(5-phosphoribosylamino)uracil reductase: ribD_2.
4) 5-Amino-6-(5'-phospho-D-ribitylamino)uracil => 5-Amino-6-(1-D-ribitylamino)uracil. Reaction R07280. No gene is listed for this step.
5) New starting compound: D-Ribulose 5-phosphate => L-3,4-Dihydroxybutan-2-one 4-phosphate. D-Ribulose 5-phosphate <=> L-3,4-Dihydroxybutan-2-one 4-phosphate + Formate (R07281, EC 4.1.99.12). Catalysed by 3,4-dihydroxy 2-butanone 4-phosphate synthase / GTP cyclohydrolase II: ribBA.
6) 5-Amino-6-(1-D-ribitylamino)uracil + L-3,4-Dihydroxybutan-2-one 4-phosphate => 6,7-Dimethyl-8-(D-ribityl)lumazine. 5-Amino-6-(1-D-ribitylamino)uracil + L-3,4-Dihydroxybutan-2-one 4-phosphate <=> 6,7-Dimethyl-8-(D-ribityl)lumazine + 2 H2O + Orthophosphate (R04457, EC 2.5.1.78). Catalysed by 6,7-dimethyl-8-ribityllumazine synthase: ribE (MCOO_04710).
7) 6,7-Dimethyl-8-(D-ribityl)lumazine => Riboflavin. 2 6,7-Dimethyl-8-(D-ribityl)lumazine <=> Riboflavin + 5-Amino-6-(1-D-ribitylamino)uracil (R00066, EC 2.5.1.9). Catalysed by riboflavin synthase: MCOO_04670.
8) Riboflavin => FMN. ATP + Riboflavin <=> ADP + FMN (R00549, EC 2.7.1.26). Catalysed by riboflavin kinase / FMN adenylyltransferase: ribF (MCOO_01390).
9) FMN => FAD. ATP + FMN <=> Diphosphate + FAD (R00161, EC 2.7.7.2). Catalysed by riboflavin kinase / FMN adenylyltransferase: ribF.

## De novo pyrimidine biosynthesis, glutamine (+ PRPP) => UMP (module M00051, partly present)
1) L-Glutamine => Carbamoyl phosphate. 2 ATP + L-Glutamine + HCO3- + H2O <=> 2 ADP + Orthophosphate + L-Glutamate + Carbamoyl phosphate (R00575, EC 6.3.5.5). Catalysed by carbamoyl-phosphate synthase large subunit: carB (MCOO_04340); carbamoyl-phosphate synthase small subunit: carA (MCOO_04330).
2) Carbamoyl phosphate => N-Carbamoyl-L-aspartate. Carbamoyl phosphate + L-Aspartate <=> Orthophosphate + N-Carbamoyl-L-aspartate (R01397, EC 2.1.3.2). Catalysed by aspartate carbamoyltransferase catalytic subunit: pyrB (MCOO_04300).
3) N-Carbamoyl-L-aspartate => (S)-Dihydroorotate. (S)-Dihydroorotate + H2O <=> N-Carbamoyl-L-aspartate (R01993, EC 3.5.2.3). Catalysed by dihydroorotase: pyrC (MCOO_04310).
4) (S)-Dihydroorotate => Orotate. (S)-Dihydroorotate + Fumarate <=> Orotate + Succinate (R01867, EC 1.3.98.1). Catalysed by dihydroorotate dehydrogenase (fumarate): MCOO_35610. Alternatively: (S)-Dihydroorotate + Quinone <=> Orotate + Hydroquinone (R01868, EC 1.3.5.2). Catalysed by dihydroorotate dehydrogenase: pyrD (MCOO_11490).
5) Orotate + 5-Phospho-alpha-D-ribose 1-diphosphate => Orotidine 5'-phosphate. Orotidine 5'-phosphate + Diphosphate <=> Orotate + 5-Phospho-alpha-D-ribose 1-diphosphate (R01870, EC 2.4.2.10). Catalysed by orotate phosphoribosyltransferase: pyrE (MCOO_37380).
6) Orotidine 5'-phosphate => UMP. Orotidine 5'-phosphate <=> UMP + CO2 (R00965, EC 4.1.1.23). Catalysed by orotidine-5'-phosphate decarboxylase: pyrF (MCOO_04350).
